SRR9206346.asm1 (Gibbons-Lab/2021_microbiome_course_data): Pyrimidine catabolism
Organism: an organism or community that the file does not name
4 reactions and 2 genes.
The model file names no subsystems; reactions are grouped by the subsystem or pathway that their identifiers have in BiGG, VMH, KEGG or MetaCyc, so a group may be only a fragment of its pathway.

- 5,6-Dihydrothymine + H2O → 3-Ureidoisobutyrate + H+ in the cytosol. Dihydropyrimidinase (dihydrothymine) (EC 3.5.2.2), encoded by k141_24_45.
- 3-Ureidoisobutyrate + H2O + 2 H+ → D-3-Amino-isobutanoate + CO2 + Ammonium in the cytosol. Beta-ureidopropionase (D-3-amino-isobutanoate forming), no gene assigned.
- 5,6-dihydrouracil + NADP+ ⇌ H+ + NADPH + Uracil in the cytosol. Dihydrouracil dehydrogenase (NADP) (EC 1.3.1.2), encoded by k141_24_41.
- 5,6-Dihydrothymine + NADP+ ⇌ H+ + NADPH + Thymine in the cytosol. Dihydrothymin dehydrogenase (NADP) (EC 1.3.1.2), encoded by k141_24_41.